O-glycan degradation in Bacillus cereus MSX D12
Subsystem of AGORA2 Bacillus cereus MSX D12, a genome-scale metabolic model of Bacillus cereus MSX D12, version 2.01. It holds 4 reactions and 1 gene.

1. GD1b synthase (GD1BS)
   CMP-N-acetyl-beta-neuraminate(2-) + ganglioside GM1 <-> CMP + GD1b + H+  (cytosol)
   Genes: II9_RS07070

2. GD2 synthase (GD2S)
   N-Acetyl-D-galactosaminyl-1,4-beta-N-acetylneuraminyl-2,3-alpha-D- galactosyl-1,4-beta-D-glucosylceramide + CMP-N-acetyl-beta-neuraminate(2-) <-> CMP + GD2 + H+  (cytosol)
   Genes: II9_RS07070

3. GQ1 synthase (GQ1S)
   CMP-N-acetyl-beta-neuraminate(2-) + GT1a <-> CMP + GQ1 + H+  (cytosol)
   Genes: II9_RS07070

4. GT1b synthase (GT1BS)
   CMP-N-acetyl-beta-neuraminate(2-) + N-acetylneuraminosyl-D-galactosyl-N-acetyl-D-galactosaminyl-(N-acetylneuraminosyl)-D-galactosyl-D-glucosylceramide dianion <-> CMP + GT1b + H+  (cytosol)
   Genes: II9_RS07070